AGORA2 Lactobacillus delbrueckii subsp bulgaricus 2038: Thiamine metabolism
Organism: Lactobacillus delbrueckii subsp bulgaricus 2038
8 reactions and 11 genes.
Reactions are grouped by the subsystem they have in other AGORA2 strains.

reaction | equation | compartment | EC | gene rule | PMID
4-amino-2-methyl-5-phosphomethylpyrimidine synthetase | 5-amino-1-(5-phospho-D-ribosyl)imidazole + H2O + NAD+ → 4-Amino-2-methyl-5-phosphomethylpyrimidine + 2 Formate + 3 H+ + NADH | cytoplasm | - | - | -
phosphomethylpyrimidine kinase | 4-Amino-2-methyl-5-phosphomethylpyrimidine + ATP → 2-Methyl-4-amino-5-hydroxymethylpyrimidine diphosphate + ADP | cytoplasm | 2.7.4.7 | - | -
thiamine-phosphate diphosphorylase | 2-Methyl-4-amino-5-hydroxymethylpyrimidine diphosphate + 4-Methyl-5-(2-phosphoethyl)-thiazole + H+ → Diphosphate + Thiamin monophosphate | cytoplasm | 2.5.1.3 | - | -
thiamine-phosphate kinase | ATP + Thiamin monophosphate → ADP + Thiamine diphosphate | cytoplasm | 2.7.4.16 | LBU_RS04545 or WP_003622229.1 | -
tRNA uracil 4-sulfurtransferase | Adenylyl-[ThiS protein] + S-sulfanylcysteine-[IscS protein] + NADPH ⇌ AMP + HS-[IscS protein] + NADP+ + Thiocarboxy-[ThiS protein] | cytoplasm | - | 353496.3.671_15.peg | -
thiazole phosphate synthesis | ATP + L-cysteine + 1-deoxy-D-xylulose 5-phosphate + L-tyrosine → 4-Hydroxy-benzyl alcohol + 4-Methyl-5-(2-phosphoethyl)-thiazole + L-alanine + AMP + CO2 + H2O + H+ + Diphosphate | cytoplasm | - | unknown genes and (LBU_RS03265 or WP_003611407.1 or WP_002879115.1 or WP_003615977.1 or LBU_RS04205) | -
Thiamin Pyrophosphokinase (Ec 2.7.6.2) | ATP + Thiamin → AMP + H+ + Thiamine diphosphate | cytoplasm | 2.7.6.2 | LBU_RS06415 | -
thiaminase | H2O + Thiamin → 4-Amino-5-hydroxymethyl-2-methylpyrimidine + 4-Methyl-5-(2-hydroxyethyl)-thiazole + H+ | cytoplasm | 3.5.99.2 | LBU_RS09530 or WP_014565430.1 | -

Genes: 353496.3.671_15.peg, LBU_RS03265, WP_003611407.1, WP_002879115.1, WP_003615977.1, LBU_RS04205, LBU_RS06415, LBU_RS09530, WP_014565430.1, LBU_RS04545, WP_003622229.1